SRR9275404.asm1 (Gibbons-Lab/2021_microbiome_course_data): Cofactor and Prosthetic Group Biosynthesis
Organism: an organism or community that the file does not name
126 reactions and 104 genes.
The model file names no subsystems; reactions are grouped by the subsystem or pathway that their identifiers have in BiGG, VMH, KEGG or MetaCyc, so a group may be only a fragment of its pathway.

reaction | equation | compartment | EC | gene rule | PMID
ADCS: 4-amino-4-deoxychorismate synthase | Chorismate + L-Glutamine => 4-amino-4-deoxychorismate + L-Glutamate | cytosol | 2.6.1.85 | k141_10_32 or k141_78_148 or (k141_10_32 and k141_10_33) or (k141_10_32 and k141_78_148) | -
ADCL: 4-aminobenzoate synthase | 4-amino-4-deoxychorismate => 4-Aminobenzoate + H+ + Pyruvate | cytosol | 4.1.3.38 | k141_10_32 or k141_78_148 | -
DHPS2: Dihydropteroate synthase | 4-Aminobenzoate + 6-hydroxymethyl-dihydropterin pyrophosphate => Dihydropteroate + Diphosphate | cytosol | 2.5.1.15 | k141_92_55 | -
DHFS: Dihydrofolate synthase | ATP + Dihydropteroate + L-Glutamate => ADP + 7,8-Dihydrofolate + H+ + Phosphate | cytosol | 6.3.2.12, 6.3.2.17 | k141_78_26 | -
DHFR: Dihydrofolate reductase | 7,8-Dihydrofolate + H+ + NADPH <=> NADP+ + 5,6,7,8-Tetrahydrofolate | cytosol | 1.5.1.3 | k141_31_56 or k141_72_266 or k141_72_267 | -
DXPS: 1-deoxy-D-xylulose 5-phosphate synthase | Glyceraldehyde 3-phosphate + H+ + Pyruvate => CO2 + 1-deoxy-D-xylulose 5-phosphate | cytosol | 2.2.1.7 | k141_72_89 or k141_97_19 | -
DXPRIi: 1-deoxy-D-xylulose reductoisomerase | 1-deoxy-D-xylulose 5-phosphate + H+ + NADPH => 2-C-methyl-D-erythritol 4-phosphate + NADP+ | cytosol | 1.1.1.267 | k141_57_35 | -
MEPCT: 2-C-methyl-D-erythritol 4-phosphate cytidylyltransferase | 2-C-methyl-D-erythritol 4-phosphate + CTP + H+ => 4-(cytidine 5'-diphospho)-2-C-methyl-D-erythritol + Diphosphate | cytosol | 2.7.7.60 | k141_57_22 or k141_92_15 | -
CDPMEK: 4-(cytidine 5'-diphospho)-2-C-methyl-D-erythritol kinase | 4-(cytidine 5'-diphospho)-2-C-methyl-D-erythritol + ATP => 2-phospho-4-(cytidine 5'-diphospho)-2-C-methyl-D-erythritol + ADP + H+ | cytosol | 2.7.1.148 | k141_88_6 | -
MECDPS: 2-C-methyl-D-erythritol 2,4-cyclodiphosphate synthase | 2-phospho-4-(cytidine 5'-diphospho)-2-C-methyl-D-erythritol => 2-C-methyl-D-erythritol 2,4-cyclodiphosphate + CMP | cytosol | 4.6.1.12 | k141_57_22 | -
MECDPDH2: 2C-methyl-D-erythritol 2,4 cyclodiphosphate dehydratase | 2-C-methyl-D-erythritol 2,4-cyclodiphosphate + NADH => 1-hydroxy-2-methyl-2-(E)-butenyl 4-diphosphate + H2O + NAD+ | cytosol | - | k141_42_16 | -
DMPPS: 1-hydroxy-2-methyl-2-(E)-butenyl 4-diphosphate reductase (dmpp) | 1-hydroxy-2-methyl-2-(E)-butenyl 4-diphosphate + H+ + NADH => Dimethylallyl diphosphate + H2O + NAD+ | cytosol | 1.17.1.2 | k141_16_9 or k141_72_253 | -
DMATT: Dimethylallyltranstransferase | Dimethylallyl diphosphate + Isopentenyl diphosphate => Geranyl diphosphate + Diphosphate | cytosol | 2.5.1.1 | k141_49_91 or k141_72_256 | -
GRTT: Geranyltranstransferase | Geranyl diphosphate + Isopentenyl diphosphate => Farnesyl diphosphate + Diphosphate | cytosol | 2.5.1.10 | k141_49_91 or k141_72_256 or k141_7_13 | -
OCTDPS: Octaprenyl pyrophosphate synthase | Farnesyl diphosphate + 5 Isopentenyl diphosphate => All-trans-Octaprenyl diphosphate + 5 Diphosphate | cytosol | 2.5.1.90 | k141_49_91 | -
DHNAOT4: 1,4-dihydroxy-2-naphthoate octaprenyltransferase | 1,4-Dihydroxy-2-naphthoate + H+ + All-trans-Octaprenyl diphosphate => 2-Demethylmenaquinol 8 + CO2 + Diphosphate | cytosol | 2.5.1.74 | - | -
AMMQLT8: S-adenosylmethione:2-demthylmenaquinole methyltransferase (menaquinone 8) | 2-Demethylmenaquinol 8 + S-Adenosyl-L-methionine => S-Adenosyl-L-homocysteine + H+ + Menaquinol 8 | cytosol | 2.1.1.163 | k141_138_80 | -
UDCPDPS: Undecaprenyl diphosphate synthase | Farnesyl diphosphate + 8 Isopentenyl diphosphate + H+ => 8 Diphosphate + Undecaprenyl diphosphate | cytosol | 2.5.1.31 | k141_7_13 or (k141_49_91 and k141_7_13) | -
IPDPS: 1-hydroxy-2-methyl-2-(E)-butenyl 4-diphosphate reductase (ipdp) | 1-hydroxy-2-methyl-2-(E)-butenyl 4-diphosphate + H+ + NADH => H2O + Isopentenyl diphosphate + NAD+ | cytosol | 1.17.1.2 | k141_16_9 | -
PDX5PS: Pyridoxine 5'-phosphate synthase | 1-deoxy-D-xylulose 5-phosphate + NAD+ + O-Phospho-4-hydroxy-L-threonine => CO2 + 2 H2O + H+ + NADH + Pyridoxine 5'-phosphate + Phosphate | cytosol | - | k141_58_16 or k141_92_20 or (k141_58_16 and k141_92_20) | -
PDX5POi: Pyridoxine 5'-phosphate oxidase | O2 + Pyridoxine 5'-phosphate => Hydrogen peroxide + Pyridoxal 5'-phosphate | cytosol | 1.4.3.5 | k141_57_64 | -
ALATA_D2: D-alanine transaminase | D-Alanine + Pyridoxal 5'-phosphate => Pyridoxamine 5'-phosphate + Pyruvate | cytosol | - | k141_15_113 or k141_52_1 | -
PYAM5PO: Pyridoxamine 5'-phosphate oxidase | H2O + O2 + Pyridoxamine 5'-phosphate => Hydrogen peroxide + Ammonium + Pyridoxal 5'-phosphate | cytosol | 1.4.3.5 | k141_57_64 | -
ALATA_L2: Alanine transaminase | L-Alanine + Pyridoxal 5'-phosphate => Pyridoxamine 5'-phosphate + Pyruvate | cytosol | - | k141_15_113 or k141_52_1 | -
PYDXPP: Pyridoxal 5-phosphate phosphatase | H2O + Pyridoxal 5'-phosphate => Phosphate + Pyridoxal | cytosol | 3.1.3.74 | k141_15_20 | -
PYDXS: Pyridoxal 5-phosphate synthase | Glyceraldehyde 3-phosphate + L-Glutamine + D-Ribulose 5-phosphate <=> L-Glutamate + 3 H2O + H+ + Phosphate + Pyridoxal 5'-phosphate | cytosol | 4.3.3.6 | - | -
GLUTRS: Glutamyl-tRNA synthetase | ATP + L-Glutamate + TRNA (Glu) => AMP + L-Glutamyl-tRNA(Glu) + Diphosphate | cytosol | 6.1.1.17, 6.1.1.24 | k141_100_11 or k141_99_106 | -
GLUTRR: Glutamyl-tRNA reductase | L-Glutamyl-tRNA(Glu) + H+ + NADPH => L-Glutamate 1-semialdehyde + NADP+ + TRNA (Glu) | cytosol | 1.2.1.70 | - | -
G1SAT: Glutamate-1-semialdehyde aminotransferase | L-Glutamate 1-semialdehyde <=> 5-Amino-4-oxopentanoate | cytosol | 5.4.3.8 | - | -
PPBNGS: Porphobilinogen synthase | 2 5-Amino-4-oxopentanoate => 2 H2O + H+ + Porphobilinogen | cytosol | 4.2.1.24 | - | -
HMBS: Hydroxymethylbilane synthase | H2O + 4 Porphobilinogen => Hydroxymethylbilane + 4 Ammonium | cytosol | 2.5.1.61, 4.3.1.8 | - | -
UPP3S: Uroporphyrinogen-III synthase | Hydroxymethylbilane => H2O + Uroporphyrinogen III | cytosol | 4.2.1.75 | k141_97_9 | -
UPP3MT: Uroporphyrinogen methyltransferase | 2 S-Adenosyl-L-methionine + Uroporphyrinogen III => 2 S-Adenosyl-L-homocysteine + Dihydrosirohydrochlorin + H+ | cytosol | 2.1.1.107 | k141_97_9 | -
SHCHD2: Sirohydrochlorin dehydrogenase (NAD) | Dihydrosirohydrochlorin + NAD+ => H+ + NADH + Sirohydrochlorin | cytosol | 1.3.1.76 | k141_97_9 | -
SHCHF: Sirohydrochlorin ferrochelatase | Fe2+ + Sirohydrochlorin => 3 H+ + Siroheme | cytosol | 4.99.1.4 | k141_97_9 | -
UPPDC1: Uroporphyrinogen decarboxylase (uroporphyrinogen III) | 4 H+ + Uroporphyrinogen III => 4 CO2 + Coproporphyrinogen III | cytosol | 4.1.1.37 | - | -
CPPPGO: Coproporphyrinogen oxidase (O2 required) | Coproporphyrinogen III + 2 H+ + O2 => 2 CO2 + 2 H2O + Protoporphyrinogen IX | cytosol | 1.3.3.3 | k141_133_83 | -
PPPGO: Protoporphyrinogen oxidase (aerobic) | 1.5 O2 + Protoporphyrinogen IX => 3 H2O + Protoporphyrin | cytosol | 1.3.3.4 | k141_7_10 | -
FCLT: Ferrochelatase | Fe2+ + Protoporphyrin => 2 H+ + Protoheme | cytosol | 4.99.1.1 | - | -
CPPPGO2: Oxygen Independent coproporphyrinogen-III oxidase | 2 S-Adenosyl-L-methionine + Coproporphyrinogen III => 2 CO2 + 2 5'-Deoxyadenosine + 2 L-Methionine + Protoporphyrinogen IX | cytosol | 1.3.98.3, 1.3.99.22 | k141_133_83 | -
5DOAN: 5'-deoxyadenosine nuclosidase | 5'-Deoxyadenosine + H2O => 5'-deoxyribose + Adenine | cytosol | - | k141_7_82 | -
OHPBAT: O-Phospho-4-hydroxy-L-threonine:2-oxoglutarate aminotransferase | L-Glutamate + 2-Oxo-3-hydroxy-4-phosphobutanoate <=> 2-Oxoglutarate + O-Phospho-4-hydroxy-L-threonine | cytosol | 2.6.1.52 | k141_15_13 | -
OXGDC2: 2-oxoglutarate decarboxylase | 2-Oxoglutarate + H+ + Thiamine diphosphate => CO2 + Succinate semialdehyde-thiamin diphosphate anion | cytosol | 4.1.1.71 | k141_38_100 | -
SHCHCS2: 2-succinyl-6-hydroxy-2,4-cyclohexadiene 1-carboxylate synthase | Isochorismate + Succinate semialdehyde-thiamin diphosphate anion => 2-Succinyl-6-hydroxy-2,4-cyclohexadiene-1-carboxylate + Pyruvate + Thiamine diphosphate | cytosol | - | k141_38_100 | -
SUCBZS: O-succinylbenzoate-CoA synthase | 2-Succinyl-6-hydroxy-2,4-cyclohexadiene-1-carboxylate => H2O + O-Succinylbenzoate | cytosol | 4.2.1.113 | - | -
SUCBZL: O-succinylbenzoate-CoA ligase | ATP + CoA + O-Succinylbenzoate => AMP + Diphosphate + O-Succinylbenzoyl-CoA | cytosol | 6.2.1.26 | k141_137_10 | -
DHNCOAS: 1,4-dihydroxy-2-napthoyl-CoA synthase | H+ + O-Succinylbenzoyl-CoA => 1,4-dihydroxy-2-napthoyl-CoA + H2O | cytosol | - | k141_38_101 | -
DHNCOAT: 1,4-dihydroxy-2-napthoyl-CoA thioesterase | 1,4-dihydroxy-2-napthoyl-CoA + H2O => CoA + 1,4-Dihydroxy-2-naphthoate + H+ | cytosol | - | - | -
NPHS: Naphthoate synthase | O-Succinylbenzoyl-CoA => CoA + 1,4-Dihydroxy-2-naphthoate | cytosol | 4.1.3.36 | k141_38_101 | -
TDP: Thiamin pyrophosphatase | H2O + Thiamine diphosphate => H+ + Phosphate + Thiamin monophosphate | cytosol | 3.6.1.-, 3.6.1.15 | k141_19_27 | -
TMPK: Thiamine-phosphate kinase | ATP + Thiamin monophosphate => ADP + Thiamine diphosphate | cytosol | 2.7.4.16 | k141_61_12 | -
SEPHCHCS: 2-succinyl-5-enolpyruvyl-6-hydroxy-3-cyclohexene-1-carboxylate synthase | 2-Oxoglutarate + H+ + Isochorismate => 2-succinyl-5-enolpyruvyl-6-hydroxy-3-cyclohexene-1-carboxylate + CO2 | cytosol | 2.2.1.9 | k141_38_100 | -
SHCHCS3: 2-succinyl-6-hydroxy-2,4-cyclohexadiene 1-carboxylate synthase | 2-succinyl-5-enolpyruvyl-6-hydroxy-3-cyclohexene-1-carboxylate => 2-Succinyl-6-hydroxy-2,4-cyclohexadiene-1-carboxylate + Pyruvate | cytosol | 4.2.99.20 | k141_38_100 | -
4HTHRS: 4-Hydroxy-L-threonine synthase | H2O + O-Phospho-4-hydroxy-L-threonine => 4-Hydroxy-L-threonine + Phosphate | cytosol | 4.2.3.1 | k141_0_39 | -
4HTHRK: 4-Hydroxy-L-threonine kinase | 4-Hydroxy-L-threonine + ATP => ADP + H+ + O-Phospho-4-hydroxy-L-threonine | cytosol | 2.7.1 | - | -
PDXPP: Pyridoxine 5-phosphate phosphatase | H2O + Pyridoxine 5'-phosphate => Phosphate + Pyridoxine | cytosol | 3.1.3.74 | k141_15_20 | -
PYDXNK: Pyridoxine kinase | ATP + Pyridoxine => ADP + H+ + Pyridoxine 5'-phosphate | cytosol | 2.7.1.35 | k141_7_18 | -
THZPSN: Thiazole phosphate synthesis | ATP + L-Cysteine + 1-deoxy-D-xylulose 5-phosphate + L-Tyrosine => 4-Hydroxy-benzyl alcohol + 4-Methyl-5-(2-phosphoethyl)-thiazole + L-Alanine + AMP + CO2 + H2O + H+ + Diphosphate | cytosol | - | k141_31_81 or k141_40_73 or k141_93_21 or k141_93_26 or (k141_40_73 and k141_93_21) or (k141_93_21 and k141_93_22 and k141_93_26) or (k141_40_73 and k141_93_21 and k141_93_22 and k141_93_26) or (k141_93_21 and k141_93_22 and k141_93_26 and k141_93_28) | -
TMPPP: Thiamine-phosphate diphosphorylase | 2-Methyl-4-amino-5-hydroxymethylpyrimidine diphosphate + 4-Methyl-5-(2-phosphoethyl)-thiazole + H+ => Diphosphate + Thiamin monophosphate | cytosol | 2.5.1.3 | k141_93_27 or k141_99_152 | -
AOXSr: 8-amino-7-oxononanoate synthase | L-Alanine + H+ + Pimeloyl-CoA <=> 8-Amino-7-oxononanoate + CO2 + CoA | cytosol | 2.3.1.47 | k141_19_190 or k141_27_25 or k141_66_51 | -
AMAOTr: Adenosylmethionine-8-amino-7-oxononanoate transaminase | 8-Amino-7-oxononanoate + S-Adenosyl-L-methionine <=> S-Adenosyl-4-methylthio-2-oxobutanoate + 7,8-Diaminononanoate | cytosol | 2.6.1.62 | k141_66_50 | -
DBTS: Dethiobiotin synthase | ATP + CO2 + 7,8-Diaminononanoate => ADP + Dethiobiotin + 3 H+ + Phosphate | cytosol | 6.3.3.3 | k141_66_54 | -
BTS2: Biotin synthase (ala-L producing) | L-Cysteine + Dethiobiotin <=> L-Alanine + Biotin + 2 H+ | cytosol | - | k141_66_49 | -
BTS3r: Biotin synthase | Dethiobiotin + 2 Sulfur <=> Biotin + Hydrogen sulfide | cytosol | 2.8.1.6 | k141_31_82 or k141_66_49 | -
BTS4: Biotin synthase | S-Adenosyl-L-methionine + Dethiobiotin + Sulfur => Biotin + 5'-Deoxyadenosine + H+ + L-Methionine | cytosol | 2.8.1.6 | k141_66_49 | -
DTBTST | 2 S-Adenosyl-L-methionine + Dethiobiotin + Sulfur => Biotin + 2 5'-Deoxyadenosine + 2 L-Methionine | cytosol | - | k141_66_49 | -
ADOCBIK: Adenosyl cobinamide kinase | Adenosyl cobinamide + ATP => Adenosyl cobinamide phosphate + ADP + H+ | cytosol | 2.7.1.156 | k141_27_10 | -
AMPMS2: 4-amino-2-methyl-5-phosphomethylpyrimidine synthetase | 5-amino-1-(5-phospho-D-ribosyl)imidazole + H2O + NAD+ => 4-Amino-2-methyl-5-phosphomethylpyrimidine + 2 Formate + 3 H+ + NADH | cytosol | - | k141_93_25 | -
PMPK: Phosphomethylpyrimidine kinase | 4-Amino-2-methyl-5-phosphomethylpyrimidine + ATP => 2-Methyl-4-amino-5-hydroxymethylpyrimidine diphosphate + ADP | cytosol | 2.7.4.7 | k141_7_18 or k141_99_152 | -
ASP1DC: Aspartate 1-decarboxylase | L-Aspartate + H+ => Beta-Alanine + CO2 | cytosol | 4.1.1.11, 4.1.1.15 | k141_116_54 or k141_99_51 | -
PANTS: Pantothenate synthase | Beta-Alanine + ATP + (R)-Pantoate => AMP + H+ + (R)-Pantothenate + Diphosphate | cytosol | 6.3.2.1 | k141_116_55 | -
ASPO3: L-aspartate oxidase | L-Aspartate + Ubiquinone-8 => H+ + Iminoaspartate + Ubiquinol-8 | cytosol | - | k141_19_60 | -
QULNS: Quinolinate synthase | Dihydroxyacetone phosphate + Iminoaspartate => 2 H2O + Phosphate + Quinolinate | cytosol | 2.5.1.72 | k141_19_29 | -
NNDPR: Nicotinate-nucleotide diphosphorylase (carboxylating) | 2 H+ + 5-Phospho-alpha-D-ribose 1-diphosphate + Quinolinate => CO2 + Nicotinate D-ribonucleotide + Diphosphate | cytosol | 2.4.2.19 | k141_98_35 | -
ASPO4: L-aspartate oxidase | L-Aspartate + Menaquinone 8 => H+ + Iminoaspartate + Menaquinol 8 | cytosol | - | k141_19_60 | -
ASPO5: L-aspartate oxidase | L-Aspartate + Fumarate => H+ + Iminoaspartate + Succinate | cytosol | 1.5.99 | k141_19_60 | -
ASPO6: L-aspartate oxidase | L-Aspartate + O2 => Hydrogen peroxide + H+ + Iminoaspartate | cytosol | 1.4.3.16 | k141_19_60 | -
CHCOAL: 6-carboxyhexanoate-CoA ligase | ATP + CoA + Pimelate => AMP + Pimeloyl-CoA + Diphosphate | cytosol | 6.2.1.14 | - | -
DB4PS: 3,4-Dihydroxy-2-butanone-4-phosphate synthase | D-Ribulose 5-phosphate => 3,4-dihydroxy-2-butanone 4-phosphate + Formate | cytosol | 4.1.99.12 | k141_122_37 or k141_31_71 | -
RBFSa: Riboflavin synthase | 4-(1-D-Ribitylamino)-5-aminouracil + 3,4-dihydroxy-2-butanone 4-phosphate => 6,7-Dimethyl-8-(1-D-ribityl)lumazine + 2 H2O + Phosphate | cytosol | 2.5.1.78, 2.5.1.9 | k141_137_112 or k141_137_8 or (k141_137_112 and k141_137_8) | -
RBFSb: Riboflavin synthase | 2 6,7-Dimethyl-8-(1-D-ribityl)lumazine => 4-(1-D-Ribitylamino)-5-aminouracil + Riboflavin C17H20N4O6 | cytosol | 2.5.1.9 | k141_137_112 or k141_137_8 or (k141_137_112 and k141_137_8) | -
RBFK: Riboflavin kinase | ATP + Riboflavin C17H20N4O6 => ADP + FMN C17H19N4O9P + H+ | cytosol | 2.7.1.26 | k141_49_3 | -
FMNAT: FMN adenylyltransferase | ATP + FMN C17H19N4O9P + H+ => FAD + Diphosphate | cytosol | 2.7.7.2 | k141_49_3 | -
FMNRx: FMN reductase | FMN C17H19N4O9P + H+ + NADH => Reduced FMN + NAD+ | cytosol | 1.5.1.-, 1.5.1.36, 1.5.1.39, 1.5.1.41, 1.5.1.42 | - | -
DHBSH: 2,3-dihydroxybenzoylserine hydrolase | 2,3-dihydroxybenzoylserine + H2O => 2,3-Dihydroxybenzoate + L-Serine | cytosol | - | - | -
DHBD: 2,3-dihydro-2,3-dihydroxybenzoate dehydrogenase | 2,3-Dihydro-2,3-dihydroxybenzoate + NAD+ <=> 2,3-Dihydroxybenzoate + H+ + NADH | cytosol | 1.3.1.28 | k141_31_56 | -
DXYLK: 1-Deoxy-D-xylulose kinase | ATP + 1-deoxy-D-xylulose => ADP + 1-deoxy-D-xylulose 5-phosphate + H+ | cytosol | 2.7.1 | k141_99_119 | -
E4PD: Erythrose 4-phosphate dehydrogenase | D-Erythrose 4-phosphate + H2O + NAD+ <=> 4-Phospho-D-erythronate + 2 H+ + NADH | cytosol | 1.2.1.72 | k141_128_50 | -
PERD: Erythronate 4-phosphate (4per) dehydrogenase | 4-Phospho-D-erythronate + NAD+ <=> H+ + NADH + 2-Oxo-3-hydroxy-4-phosphobutanoate | cytosol | 1.1.1.290 | k141_109_5 or k141_19_116 | -
GDPDPK: GDP diphosphokinase | ATP + GDP => AMP + H+ + Guanosine 3',5'-bis(diphosphate) | cytosol | 2.7.6.5 | k141_66_36 or k141_72_230 | -
PPGPPDP: Guanosine-3',5'-bis(diphosphate) 3'-diphosphatase | H2O + Guanosine 3',5'-bis(diphosphate) => GDP + Diphosphate | cytosol | 3.1.7.2 | k141_138_114 or k141_72_230 | -
GTHOr: Glutathione oxidoreductase | Oxidized glutathione + H+ + NADPH <=> 2 Reduced glutathione + NADP+ | cytosol | 1.8.1.7 | k141_38_96 | -
GTHRDHpp: Glutathione hydralase (periplasmic) | Reduced glutathione + H2O => Cys Gly + L-Glutamate | periplasm | 3.4.19.13 | - | -
GTPCI: GTP cyclohydrolase I | GTP + H2O => 2-Amino-4-hydroxy-6-(erythro-1,2,3-trihydroxypropyl)dihydropteridine triphosphate + Formate + H+ | cytosol | 3.5.4.16 | k141_92_7 | -
DNTPPA: Dihydroneopterin triphosphate pyrophosphatase | 2-Amino-4-hydroxy-6-(erythro-1,2,3-trihydroxypropyl)dihydropteridine triphosphate + H2O => Dihydroneopterin monophosphate + H+ + Diphosphate | cytosol | 3.6.1.67 | k141_0_2 or k141_116_51 or k141_37_71 or k141_40_102 | -
DNMPPA: Dihydroneopterin monophosphate dephosphorylase | Dihydroneopterin monophosphate + H2O => Dihydroneopterin + Phosphate | cytosol | 3.6.1.- | k141_0_2 or k141_37_71 | -
DHNPA2r: Dihydroneopterin aldolase reversible | Dihydroneopterin <=> 6-hydroxymethyl dihydropterin + Glycolaldehyde | cytosol | 4.1.2.25 | k141_133_67 or k141_15_105 | -
HPPK2: 6-hydroxymethyl-dihydropterin pyrophosphokinase | 6-hydroxymethyl dihydropterin + ATP => 6-hydroxymethyl-dihydropterin pyrophosphate + AMP + H+ | cytosol | 2.7.6.3 | k141_19_2 or k141_92_55 | -
GTPCII2: GTP cyclohydrolase II (25drapp) | GTP + 3 H2O => 2,5-Diamino-6-(ribosylamino)-4-(3H)-pyrimidinone 5'-phosphate + Formate + 2 H+ + Diphosphate | cytosol | 3.5.4.25 | k141_122_37 | -
DHPPDA2: Diaminohydroxyphosphoribosylaminopryrimidine deaminase (25drapp) | 2,5-Diamino-6-(ribosylamino)-4-(3H)-pyrimidinone 5'-phosphate + H2O + H+ => 5-Amino-6-(5'-phosphoribosylamino)uracil + Ammonium | cytosol | 3.5.4.26 | k141_7_11 | -
APRAUR: 5-amino-6-(5-phosphoribosylamino)uracil reductase | 5-Amino-6-(5'-phosphoribosylamino)uracil + H+ + NADPH => 5-Amino-6-(5'-phosphoribitylamino)uracil + NADP+ | cytosol | 1.1.1.193 | k141_7_11 | -
PMDPHT: Pyrimidine phosphatase | 5-Amino-6-(5'-phosphoribitylamino)uracil + H2O => 4-(1-D-Ribitylamino)-5-aminouracil + Phosphate | cytosol | 3.1.3.-, 3.1.3.104 | k141_108_46 or k141_58_21 or (k141_137_112 and k141_137_8) | -
GTPDPK: GTP diphosphokinase | ATP + GTP => AMP + Guanosine 3'-diphosphate 5'-triphosphate + H+ | cytosol | 2.7.6.5 | k141_66_36 or k141_72_230 | -
GDPTPDP: Guanosine 3'-diphosphate 5'-triphosphate 3'-diphosphatase | Guanosine 3'-diphosphate 5'-triphosphate + H2O => GTP + Diphosphate | cytosol | 3.1.7.2 | k141_138_114 or k141_72_230 | -
GTPDPDP: Guanosine-5'-triphosphate,3'-diphosphate diphosphatase | Guanosine 3'-diphosphate 5'-triphosphate + H2O => H+ + Phosphate + Guanosine 3',5'-bis(diphosphate) | cytosol | 3.6.1.11, 3.6.1.40 | k141_37_38 | -
HETZK: Hydroxyethylthiazole kinase | 4-Methyl-5-(2-hydroxyethyl)-thiazole + ATP => 4-Methyl-5-(2-phosphoethyl)-thiazole + ADP + H+ | cytosol | 2.7.1.50 | k141_31_81 or k141_92_16 or k141_93_27 | -
HMPK1: Hydroxymethylpyrimidine kinase (ATP) | 4-Amino-5-hydroxymethyl-2-methylpyrimidine + ATP => 4-Amino-2-methyl-5-phosphomethylpyrimidine + ADP + H+ | cytosol | 2.7.1.49 | k141_99_152 | -
ICHORS: Isochorismate synthase | Chorismate <=> Isochorismate | cytosol | 5.4.4.2 | k141_38_100 or k141_38_99 | -
ICHORT: Isochorismatase | H2O + Isochorismate => 2,3-Dihydro-2,3-dihydroxybenzoate + Pyruvate | cytosol | 3.3.2.1 | - | -
MOHMT: 3-methyl-2-oxobutanoate hydroxymethyltransferase | 3-Methyl-2-oxobutanoate + H2O + 5,10-Methylenetetrahydrofolate => 2-Dehydropantoate + 5,6,7,8-Tetrahydrofolate | cytosol | 2.1.2.11 | k141_66_20 | -
DPR: 2-dehydropantoate 2-reductase | 2-Dehydropantoate + H+ + NADPH => NADP+ + (R)-Pantoate | cytosol | 1.1.1.169 | k141_138_97 | -
NADDP: NAD diphosphatase | H2O + NAD+ => AMP + 2 H+ + NMN | cytosol | 3.6.1.22, 3.6.1.9 | k141_116_51 or k141_15_76 | -
NMNAT: Nicotinamide-nucleotide adenylyltransferase | ATP + H+ + NMN => NAD+ + Diphosphate | cytosol | 2.7.7.1, 2.7.7.18 | k141_57_26 | -
NMNDA: Nicotinamide-nucleotide amidase | H2O + NMN => Ammonium + Nicotinate D-ribonucleotide | cytosol | 3.5.1.42 | k141_15_50 | -
NADK: NAD kinase | ATP + NAD+ => ADP + H+ + NADP+ | cytosol | 2.7.1.23 | k141_92_21 | -
NADS1: NAD synthase (nh3) | ATP + Deamino-NAD+ + Ammonium => AMP + H+ + NAD+ + Diphosphate | cytosol | 6.3.1.5, 6.3.5.1 | k141_98_25 | -
PPNCL2: Phosphopantothenate-cysteine ligase | D-4'-Phosphopantothenate + CTP + L-Cysteine => N-((R)-4-Phosphopantothenoyl)-L-cysteine + CMP + H+ + Diphosphate | cytosol | 6.3.2.5 | k141_116_64 | -
PPCDC: Phosphopantothenoylcysteine decarboxylase | N-((R)-4-Phosphopantothenoyl)-L-cysteine + H+ => CO2 + Pantetheine 4'-phosphate | cytosol | 4.1.1.36 | k141_116_64 | -
PTPATi: Pantetheine-phosphate adenylyltransferase | ATP + H+ + Pantetheine 4'-phosphate => Dephospho-CoA + Diphosphate | cytosol | 2.7.7.3 | k141_49_68 | -
DPCOAK: Dephospho-CoA kinase | ATP + Dephospho-CoA => ADP + CoA + H+ | cytosol | 2.7.1.24 | k141_73_48 | -
PYDAMK: Pyridoxamine kinase | ATP + Pyridoxamine => ADP + H+ + Pyridoxamine 5'-phosphate | cytosol | 2.7.1.35 | k141_7_18 | -
RNMK: Ribosylnicotinamide kinase | ATP + N Ribosylnicotinamide => ADP + H+ + NMN | cytosol | 2.7.1.22 | - | -
THRPDC: L threonine phosphate decarboxylase | H+ + L-Threonine O-3-phosphate => D-1-Aminopropan-2-ol O-phosphate + CO2 | cytosol | 4.1.1.81 | k141_109_30 or k141_7_74 | -
TYRL: Tyrosine lyase | S-Adenosyl-L-methionine + NADPH + L-Tyrosine => P-Cresol + 5'-Deoxyadenosine + Dehydroglycine + H+ + L-Methionine + NADP+ | cytosol | 4.1.99.19 | k141_93_26 | -
FESD1s: Iron-sulfur cluster damage (peroxide, spontaneous) | 2 [4Fe-4S] iron-sulfur cluster + Hydrogen peroxide + 2 H+ => 2 [3Fe-4S] damaged iron-sulfur cluster + 2 Iron (Fe3+) + 2 H2O | cytosol | - | none (spontaneous) | -
FESR: Iron-sulfur cluster repair | [3Fe-4S] damaged iron-sulfur cluster + Fe2+ => [4Fe-4S] iron-sulfur cluster | cytosol | - | k141_37_27 | -

Genes: k141_0_39, k141_7_82, k141_10_32, k141_78_148, k141_10_33, k141_27_10, k141_15_113, k141_52_1, k141_66_50, k141_138_80, k141_93_25, k141_19_190, k141_27_25, k141_66_51, k141_7_11, k141_116_54, k141_99_51, k141_19_60, k141_66_49, k141_31_82, k141_88_6, k141_133_83, k141_122_37, k141_31_71, k141_66_54, k141_31_56, k141_72_266, k141_72_267, k141_78_26, k141_38_101, k141_133_67, k141_15_105, k141_92_55, k141_49_91, k141_72_256, k141_16_9, k141_72_253, k141_0_2, k141_37_71, k141_116_51, k141_40_102, k141_73_48, k141_138_97, k141_57_35, k141_72_89, k141_97_19, k141_99_119, k141_128_50, k141_37_27, k141_49_3, k141_66_36, k141_72_230, k141_138_114, k141_100_11, k141_99_106, k141_7_13, k141_38_96, k141_92_7, k141_37_38, k141_31_81, k141_92_16, k141_93_27, k141_99_152, k141_19_2, k141_38_100, k141_38_99, k141_42_16, k141_57_22, k141_92_15, k141_66_20, k141_15_76, k141_92_21, k141_98_25, k141_57_26, k141_15_50, k141_98_35, k141_15_13, k141_116_55, k141_57_64, k141_58_16, k141_92_20, k141_15_20, k141_109_5, k141_19_116, k141_108_46, k141_58_21, k141_137_112, k141_137_8, k141_7_18, k141_116_64, k141_7_10, k141_49_68, k141_19_29, k141_97_9, k141_137_10, k141_19_27, k141_109_30, k141_7_74, k141_40_73, k141_93_21, k141_93_26, k141_93_22, k141_93_28, k141_61_12